Diacylglycerol kinase iota (gene DGKI, UniProt O75912, HMDBP00240, locus 7q32.3-q33); also called DAG kinase iota, DGK-iota, Diglyceride kinase iota (part 10 of 13)

Organism: Homo sapiens

Associated metabolites:
PA(22:4(7Z,10Z,13Z,16Z)/22:6(4Z,7Z,10Z,13Z,16Z,19Z)); PA(22:4(7Z,10Z,13Z,16Z)/22:6(4Z,7Z,11E,13Z,15E,19Z)-2OH(10S,17)); PA(22:4(7Z,10Z,13Z,16Z)/22:6(4Z,8Z,10Z,13Z,16Z,19Z)-OH(7)); PA(22:4(7Z,10Z,13Z,16Z)/22:6(5Z,7Z,10Z,13Z,16Z,19Z)-OH(4)); PA(22:4(7Z,10Z,13Z,16Z)/22:6(5Z,8E,10Z,13Z,15E,19Z)-2OH(7S, 17S)); PA(22:4(7Z,10Z,13Z,16Z)/24:0); PA(22:4(7Z,10Z,13Z,16Z)/24:1(15Z)); PA(22:4(7Z,10Z,13Z,16Z)/5-iso PGF2VI); PA(22:4(7Z,10Z,13Z,16Z)/6 keto-PGF1alpha); PA(22:4(7Z,10Z,13Z,16Z)/LTE4); PA(22:4(7Z,10Z,13Z,16Z)/PGD1); PA(22:4(7Z,10Z,13Z,16Z)/PGD2); PA(22:4(7Z,10Z,13Z,16Z)/PGE1); PA(22:4(7Z,10Z,13Z,16Z)/PGE2); PA(22:4(7Z,10Z,13Z,16Z)/PGF1alpha); PA(22:4(7Z,10Z,13Z,16Z)/PGF2alpha); PA(22:4(7Z,10Z,13Z,16Z)/PGJ2); PA(22:4(7Z,10Z,13Z,16Z)/TXB2); PA(22:5(4Z,7Z,10Z,13Z,16Z)/14:0); PA(22:5(4Z,7Z,10Z,13Z,16Z)/14:1(9Z)); PA(22:5(4Z,7Z,10Z,13Z,16Z)/15:0); PA(22:5(4Z,7Z,10Z,13Z,16Z)/16:0); PA(22:5(4Z,7Z,10Z,13Z,16Z)/16:1(9Z)); PA(22:5(4Z,7Z,10Z,13Z,16Z)/18:0); PA(22:5(4Z,7Z,10Z,13Z,16Z)/18:1(11Z)); PA(22:5(4Z,7Z,10Z,13Z,16Z)/18:1(12Z)-2OH(9,10)); PA(22:5(4Z,7Z,10Z,13Z,16Z)/18:1(12Z)-O(9S,10R)); PA(22:5(4Z,7Z,10Z,13Z,16Z)/18:1(9Z)); PA(22:5(4Z,7Z,10Z,13Z,16Z)/18:1(9Z)-O(12,13)); PA(22:5(4Z,7Z,10Z,13Z,16Z)/18:2(10E,12Z)+=O(9)); PA(22:5(4Z,7Z,10Z,13Z,16Z)/18:2(9Z,11E)+=O(13)); PA(22:5(4Z,7Z,10Z,13Z,16Z)/18:2(9Z,12Z)); PA(22:5(4Z,7Z,10Z,13Z,16Z)/18:3(10,12,15)-OH(9)); PA(22:5(4Z,7Z,10Z,13Z,16Z)/18:3(6Z,9Z,12Z)); PA(22:5(4Z,7Z,10Z,13Z,16Z)/18:3(9,11,15)-OH(13)); PA(22:5(4Z,7Z,10Z,13Z,16Z)/18:3(9Z,12Z,15Z)); PA(22:5(4Z,7Z,10Z,13Z,16Z)/18:4(6Z,9Z,12Z,15Z)); PA(22:5(4Z,7Z,10Z,13Z,16Z)/20:0); PA(22:5(4Z,7Z,10Z,13Z,16Z)/20:1(11Z)); PA(22:5(4Z,7Z,10Z,13Z,16Z)/20:2(11Z,14Z)); PA(22:5(4Z,7Z,10Z,13Z,16Z)/20:3(5Z,11Z,14Z)-O(8,9)); PA(22:5(4Z,7Z,10Z,13Z,16Z)/20:3(5Z,8Z,11Z)); PA(22:5(4Z,7Z,10Z,13Z,16Z)/20:3(5Z,8Z,11Z)-O(14R,15S)); PA(22:5(4Z,7Z,10Z,13Z,16Z)/20:3(5Z,8Z,14Z)-O(11S,12R)); PA(22:5(4Z,7Z,10Z,13Z,16Z)/20:3(6,8,11)-OH(5)); PA(22:5(4Z,7Z,10Z,13Z,16Z)/20:3(8Z,11Z,14Z)); PA(22:5(4Z,7Z,10Z,13Z,16Z)/20:3(8Z,11Z,14Z)-2OH(5,6)); PA(22:5(4Z,7Z,10Z,13Z,16Z)/20:3(8Z,11Z,14Z)-O(5,6)); PA(22:5(4Z,7Z,10Z,13Z,16Z)/20:4(5E,8Z,12Z,14Z)-OH(11R)); PA(22:5(4Z,7Z,10Z,13Z,16Z)/20:4(5Z,7E,11Z,14Z)-OH(9)); PA(22:5(4Z,7Z,10Z,13Z,16Z)/20:4(5Z,8Z,10E,14Z)-OH(12S)); PA(22:5(4Z,7Z,10Z,13Z,16Z)/20:4(5Z,8Z,11Z,13E)+=O(15)); PA(22:5(4Z,7Z,10Z,13Z,16Z)/20:4(5Z,8Z,11Z,13E)-OH(15S)); PA(22:5(4Z,7Z,10Z,13Z,16Z)/20:4(5Z,8Z,11Z,14Z)); PA(22:5(4Z,7Z,10Z,13Z,16Z)/20:4(5Z,8Z,11Z,14Z)-OH(16R)); PA(22:5(4Z,7Z,10Z,13Z,16Z)/20:4(5Z,8Z,11Z,14Z)-OH(18R)); PA(22:5(4Z,7Z,10Z,13Z,16Z)/20:4(5Z,8Z,11Z,14Z)-OH(19S)); PA(22:5(4Z,7Z,10Z,13Z,16Z)/20:4(5Z,8Z,11Z,14Z)-OH(20)); PA(22:5(4Z,7Z,10Z,13Z,16Z)/20:4(6E,8Z,11Z,13E)-2OH(5S,15S)); PA(22:5(4Z,7Z,10Z,13Z,16Z)/20:4(6E,8Z,11Z,14Z)+=O(5)); PA(22:5(4Z,7Z,10Z,13Z,16Z)/20:4(6E,8Z,11Z,14Z)-OH(5S)); PA(22:5(4Z,7Z,10Z,13Z,16Z)/20:4(6Z,8E,10E,14Z)-2OH(5S,12R)); PA(22:5(4Z,7Z,10Z,13Z,16Z)/20:4(7E,9E,11Z,13E)-3OH(5S,6R,15S)); PA(22:5(4Z,7Z,10Z,13Z,16Z)/20:4(8Z,11Z,14Z,17Z)); PA(22:5(4Z,7Z,10Z,13Z,16Z)/20:4(8Z,11Z,14Z,17Z)-2OH(5S,6R)); PA(22:5(4Z,7Z,10Z,13Z,16Z)/20:5(5Z,8Z,10E,14Z,17Z)-OH(12)); PA(22:5(4Z,7Z,10Z,13Z,16Z)/20:5(5Z,8Z,11Z,14Z,16E)-OH(18)); PA(22:5(4Z,7Z,10Z,13Z,16Z)/20:5(5Z,8Z,11Z,14Z,16E)-OH(18R)); PA(22:5(4Z,7Z,10Z,13Z,16Z)/20:5(5Z,8Z,11Z,14Z,17Z)); PA(22:5(4Z,7Z,10Z,13Z,16Z)/20:5(6E,8Z,11Z,14Z,17Z)-OH(5)); PA(22:5(4Z,7Z,10Z,13Z,16Z)/20:5(7Z,9Z,11E,13E,17Z)-3OH(5,6,15)); PA(22:5(4Z,7Z,10Z,13Z,16Z)/22:0); PA(22:5(4Z,7Z,10Z,13Z,16Z)/22:1(13Z)); PA(22:5(4Z,7Z,10Z,13Z,16Z)/22:2(13Z,16Z)); PA(22:5(4Z,7Z,10Z,13Z,16Z)/22:4(7Z,10Z,13Z,16Z)); PA(22:5(4Z,7Z,10Z,13Z,16Z)/22:5(4Z,7Z,10Z,13Z,16Z)); PA(22:5(4Z,7Z,10Z,13Z,16Z)/22:5(4Z,7Z,10Z,13Z,19Z)-O(16,17)); PA(22:5(4Z,7Z,10Z,13Z,16Z)/22:5(7Z,10Z,13Z,16Z,19Z)); PA(22:5(4Z,7Z,10Z,13Z,16Z)/22:6(4Z,7Z,10Z,12E,16Z,19Z)-OH(14)); PA(22:5(4Z,7Z,10Z,13Z,16Z)/22:6(4Z,7Z,10Z,13E,15E,19Z)-OH(17)); PA(22:5(4Z,7Z,10Z,13Z,16Z)/22:6(4Z,7Z,10Z,13Z,16Z,19Z)); PA(22:5(4Z,7Z,10Z,13Z,16Z)/22:6(4Z,7Z,11E,13Z,15E,19Z)-2OH(10S,17)); PA(22:5(4Z,7Z,10Z,13Z,16Z)/22:6(4Z,8Z,10Z,13Z,16Z,19Z)-OH(7)); PA(22:5(4Z,7Z,10Z,13Z,16Z)/22:6(5Z,7Z,10Z,13Z,16Z,19Z)-OH(4)); PA(22:5(4Z,7Z,10Z,13Z,16Z)/22:6(5Z,8E,10Z,13Z,15E,19Z)-2OH(7S, 17S)); PA(22:5(4Z,7Z,10Z,13Z,16Z)/24:0); PA(22:5(4Z,7Z,10Z,13Z,16Z)/24:1(15Z)); PA(22:5(4Z,7Z,10Z,13Z,16Z)/5-iso PGF2VI); PA(22:5(4Z,7Z,10Z,13Z,16Z)/6 keto-PGF1alpha); PA(22:5(4Z,7Z,10Z,13Z,16Z)/LTE4); PA(22:5(4Z,7Z,10Z,13Z,16Z)/PGD1); PA(22:5(4Z,7Z,10Z,13Z,16Z)/PGD2); PA(22:5(4Z,7Z,10Z,13Z,16Z)/PGE1); PA(22:5(4Z,7Z,10Z,13Z,16Z)/PGE2); PA(22:5(4Z,7Z,10Z,13Z,16Z)/PGF1alpha); PA(22:5(4Z,7Z,10Z,13Z,16Z)/PGF2alpha); PA(22:5(4Z,7Z,10Z,13Z,16Z)/PGJ2); PA(22:5(4Z,7Z,10Z,13Z,16Z)/TXB2); PA(22:5(4Z,7Z,10Z,13Z,19Z)-O(16,17)/10:0); PA(22:5(4Z,7Z,10Z,13Z,19Z)-O(16,17)/12:0); PA(22:5(4Z,7Z,10Z,13Z,19Z)-O(16,17)/13:0); PA(22:5(4Z,7Z,10Z,13Z,19Z)-O(16,17)/14:0); PA(22:5(4Z,7Z,10Z,13Z,19Z)-O(16,17)/14:1(9Z)); PA(22:5(4Z,7Z,10Z,13Z,19Z)-O(16,17)/15:0); PA(22:5(4Z,7Z,10Z,13Z,19Z)-O(16,17)/16:0); PA(22:5(4Z,7Z,10Z,13Z,19Z)-O(16,17)/16:1(9Z)); PA(22:5(4Z,7Z,10Z,13Z,19Z)-O(16,17)/17:0); PA(22:5(4Z,7Z,10Z,13Z,19Z)-O(16,17)/18:0); PA(22:5(4Z,7Z,10Z,13Z,19Z)-O(16,17)/18:1(11Z)); PA(22:5(4Z,7Z,10Z,13Z,19Z)-O(16,17)/18:1(9Z)); PA(22:5(4Z,7Z,10Z,13Z,19Z)-O(16,17)/18:2(9Z,11Z)); PA(22:5(4Z,7Z,10Z,13Z,19Z)-O(16,17)/18:2(9Z,12Z)); PA(22:5(4Z,7Z,10Z,13Z,19Z)-O(16,17)/18:3(6Z,9Z,12Z)); PA(22:5(4Z,7Z,10Z,13Z,19Z)-O(16,17)/18:3(9Z,12Z,15Z)); PA(22:5(4Z,7Z,10Z,13Z,19Z)-O(16,17)/18:4(6Z,9Z,12Z,15Z)); PA(22:5(4Z,7Z,10Z,13Z,19Z)-O(16,17)/19:0); PA(22:5(4Z,7Z,10Z,13Z,19Z)-O(16,17)/19:2(10Z,13Z)); PA(22:5(4Z,7Z,10Z,13Z,19Z)-O(16,17)/20:0); PA(22:5(4Z,7Z,10Z,13Z,19Z)-O(16,17)/20:1(11Z)); PA(22:5(4Z,7Z,10Z,13Z,19Z)-O(16,17)/20:2(11Z,14Z)); PA(22:5(4Z,7Z,10Z,13Z,19Z)-O(16,17)/20:3(5Z,8Z,11Z)); PA(22:5(4Z,7Z,10Z,13Z,19Z)-O(16,17)/20:3(8Z,11Z,14Z)); PA(22:5(4Z,7Z,10Z,13Z,19Z)-O(16,17)/20:4(5Z,8Z,11Z,14Z)); PA(22:5(4Z,7Z,10Z,13Z,19Z)-O(16,17)/20:4(8Z,11Z,14Z,17Z)); PA(22:5(4Z,7Z,10Z,13Z,19Z)-O(16,17)/20:5(5Z,8Z,11Z,14Z,17Z)); PA(22:5(4Z,7Z,10Z,13Z,19Z)-O(16,17)/21:0); PA(22:5(4Z,7Z,10Z,13Z,19Z)-O(16,17)/22:0); PA(22:5(4Z,7Z,10Z,13Z,19Z)-O(16,17)/22:1(13Z)); PA(22:5(4Z,7Z,10Z,13Z,19Z)-O(16,17)/22:2(13Z,16Z)); PA(22:5(4Z,7Z,10Z,13Z,19Z)-O(16,17)/22:4(7Z,10Z,13Z,16Z)); PA(22:5(4Z,7Z,10Z,13Z,19Z)-O(16,17)/22:5(4Z,7Z,10Z,13Z,16Z)); PA(22:5(4Z,7Z,10Z,13Z,19Z)-O(16,17)/22:5(7Z,10Z,13Z,16Z,19Z)); PA(22:5(4Z,7Z,10Z,13Z,19Z)-O(16,17)/22:6(4Z,7Z,10Z,13Z,16Z,19Z)); PA(22:5(4Z,7Z,10Z,13Z,19Z)-O(16,17)/24:0); PA(22:5(4Z,7Z,10Z,13Z,19Z)-O(16,17)/24:1(15Z)); PA(22:5(4Z,7Z,10Z,13Z,19Z)-O(16,17)/2:0); PA(22:5(4Z,7Z,10Z,13Z,19Z)-O(16,17)/8:0); PA(22:5(4Z,7Z,10Z,13Z,19Z)-O(16,17)/a-13:0); PA(22:5(4Z,7Z,10Z,13Z,19Z)-O(16,17)/a-15:0); PA(22:5(4Z,7Z,10Z,13Z,19Z)-O(16,17)/a-17:0); PA(22:5(4Z,7Z,10Z,13Z,19Z)-O(16,17)/a-21:0); PA(22:5(4Z,7Z,10Z,13Z,19Z)-O(16,17)/a-25:0); PA(22:5(4Z,7Z,10Z,13Z,19Z)-O(16,17)/i-12:0); PA(22:5(4Z,7Z,10Z,13Z,19Z)-O(16,17)/i-13:0); PA(22:5(4Z,7Z,10Z,13Z,19Z)-O(16,17)/i-14:0); PA(22:5(4Z,7Z,10Z,13Z,19Z)-O(16,17)/i-15:0); PA(22:5(4Z,7Z,10Z,13Z,19Z)-O(16,17)/i-16:0); PA(22:5(4Z,7Z,10Z,13Z,19Z)-O(16,17)/i-17:0); PA(22:5(4Z,7Z,10Z,13Z,19Z)-O(16,17)/i-18:0); PA(22:5(4Z,7Z,10Z,13Z,19Z)-O(16,17)/i-19:0); PA(22:5(4Z,7Z,10Z,13Z,19Z)-O(16,17)/i-20:0); PA(22:5(4Z,7Z,10Z,13Z,19Z)-O(16,17)/i-21:0); PA(22:5(4Z,7Z,10Z,13Z,19Z)-O(16,17)/i-22:0); PA(22:5(4Z,7Z,10Z,13Z,19Z)-O(16,17)/i-24:0); PA(22:5(4Z,7Z,10Z,13Z,19Z)-O(16,17)/P-16:0); PA(22:5(7Z,10Z,13Z,16Z,19Z)/14:0); PA(22:5(7Z,10Z,13Z,16Z,19Z)/14:1(9Z)); PA(22:5(7Z,10Z,13Z,16Z,19Z)/15:0); PA(22:5(7Z,10Z,13Z,16Z,19Z)/16:0); PA(22:5(7Z,10Z,13Z,16Z,19Z)/16:1(9Z)); PA(22:5(7Z,10Z,13Z,16Z,19Z)/18:0); PA(22:5(7Z,10Z,13Z,16Z,19Z)/18:1(11Z)); PA(22:5(7Z,10Z,13Z,16Z,19Z)/18:1(12Z)-2OH(9,10)); PA(22:5(7Z,10Z,13Z,16Z,19Z)/18:1(12Z)-O(9S,10R)); PA(22:5(7Z,10Z,13Z,16Z,19Z)/18:1(9Z)); PA(22:5(7Z,10Z,13Z,16Z,19Z)/18:1(9Z)-O(12,13)); PA(22:5(7Z,10Z,13Z,16Z,19Z)/18:2(10E,12Z)+=O(9)); PA(22:5(7Z,10Z,13Z,16Z,19Z)/18:2(9Z,11E)+=O(13)); PA(22:5(7Z,10Z,13Z,16Z,19Z)/18:2(9Z,12Z)); PA(22:5(7Z,10Z,13Z,16Z,19Z)/18:3(10,12,15)-OH(9)); PA(22:5(7Z,10Z,13Z,16Z,19Z)/18:3(6Z,9Z,12Z)); PA(22:5(7Z,10Z,13Z,16Z,19Z)/18:3(9,11,15)-OH(13)); PA(22:5(7Z,10Z,13Z,16Z,19Z)/18:3(9Z,12Z,15Z)); PA(22:5(7Z,10Z,13Z,16Z,19Z)/18:4(6Z,9Z,12Z,15Z)); PA(22:5(7Z,10Z,13Z,16Z,19Z)/20:0); PA(22:5(7Z,10Z,13Z,16Z,19Z)/20:1(11Z)); PA(22:5(7Z,10Z,13Z,16Z,19Z)/20:2(11Z,14Z)); PA(22:5(7Z,10Z,13Z,16Z,19Z)/20:3(5Z,11Z,14Z)-O(8,9)); PA(22:5(7Z,10Z,13Z,16Z,19Z)/20:3(5Z,8Z,11Z)); PA(22:5(7Z,10Z,13Z,16Z,19Z)/20:3(5Z,8Z,11Z)-O(14R,15S)); PA(22:5(7Z,10Z,13Z,16Z,19Z)/20:3(5Z,8Z,14Z)-O(11S,12R)); PA(22:5(7Z,10Z,13Z,16Z,19Z)/20:3(6,8,11)-OH(5)); PA(22:5(7Z,10Z,13Z,16Z,19Z)/20:3(8Z,11Z,14Z)); PA(22:5(7Z,10Z,13Z,16Z,19Z)/20:3(8Z,11Z,14Z)-2OH(5,6)); PA(22:5(7Z,10Z,13Z,16Z,19Z)/20:3(8Z,11Z,14Z)-O(5,6)); PA(22:5(7Z,10Z,13Z,16Z,19Z)/20:4(5E,8Z,12Z,14Z)-OH(11R)); PA(22:5(7Z,10Z,13Z,16Z,19Z)/20:4(5Z,7E,11Z,14Z)-OH(9)); PA(22:5(7Z,10Z,13Z,16Z,19Z)/20:4(5Z,8Z,10E,14Z)-OH(12S)); PA(22:5(7Z,10Z,13Z,16Z,19Z)/20:4(5Z,8Z,11Z,13E)+=O(15)); PA(22:5(7Z,10Z,13Z,16Z,19Z)/20:4(5Z,8Z,11Z,13E)-OH(15S)); PA(22:5(7Z,10Z,13Z,16Z,19Z)/20:4(5Z,8Z,11Z,14Z)); PA(22:5(7Z,10Z,13Z,16Z,19Z)/20:4(5Z,8Z,11Z,14Z)-OH(16R)); PA(22:5(7Z,10Z,13Z,16Z,19Z)/20:4(5Z,8Z,11Z,14Z)-OH(17)); PA(22:5(7Z,10Z,13Z,16Z,19Z)/20:4(5Z,8Z,11Z,14Z)-OH(18R)); PA(22:5(7Z,10Z,13Z,16Z,19Z)/20:4(5Z,8Z,11Z,14Z)-OH(19S)); PA(22:5(7Z,10Z,13Z,16Z,19Z)/20:4(5Z,8Z,11Z,14Z)-OH(20)); PA(22:5(7Z,10Z,13Z,16Z,19Z)/20:4(6E,8Z,11Z,13E)-2OH(5S,15S)); PA(22:5(7Z,10Z,13Z,16Z,19Z)/20:4(6E,8Z,11Z,14Z)+=O(5)); PA(22:5(7Z,10Z,13Z,16Z,19Z)/20:4(6E,8Z,11Z,14Z)-OH(5S)); PA(22:5(7Z,10Z,13Z,16Z,19Z)/20:4(6Z,8E,10E,14Z)-2OH(5S,12R)); PA(22:5(7Z,10Z,13Z,16Z,19Z)/20:4(7E,9E,11Z,13E)-3OH(5S,6R,15S)); PA(22:5(7Z,10Z,13Z,16Z,19Z)/20:4(8Z,11Z,14Z,17Z)); PA(22:5(7Z,10Z,13Z,16Z,19Z)/20:4(8Z,11Z,14Z,17Z)-2OH(5S,6R)); PA(22:5(7Z,10Z,13Z,16Z,19Z)/20:5(5Z,8Z,10E,14Z,17Z)-OH(12)); PA(22:5(7Z,10Z,13Z,16Z,19Z)/20:5(5Z,8Z,11Z,14Z,16E)-OH(18)); PA(22:5(7Z,10Z,13Z,16Z,19Z)/20:5(5Z,8Z,11Z,14Z,16E)-OH(18R)); PA(22:5(7Z,10Z,13Z,16Z,19Z)/20:5(5Z,8Z,11Z,14Z,17Z)); PA(22:5(7Z,10Z,13Z,16Z,19Z)/20:5(6E,8Z,11Z,14Z,17Z)-OH(5)); PA(22:5(7Z,10Z,13Z,16Z,19Z)/20:5(7Z,9Z,11E,13E,17Z)-3OH(5,6,15)); PA(22:5(7Z,10Z,13Z,16Z,19Z)/22:0); PA(22:5(7Z,10Z,13Z,16Z,19Z)/22:1(13Z)); PA(22:5(7Z,10Z,13Z,16Z,19Z)/22:2(13Z,16Z)); PA(22:5(7Z,10Z,13Z,16Z,19Z)/22:4(7Z,10Z,13Z,16Z)); PA(22:5(7Z,10Z,13Z,16Z,19Z)/22:5(4Z,7Z,10Z,13Z,16Z)); PA(22:5(7Z,10Z,13Z,16Z,19Z)/22:5(4Z,7Z,10Z,13Z,19Z)-O(16,17)); PA(22:5(7Z,10Z,13Z,16Z,19Z)/22:5(7Z,10Z,13Z,16Z,19Z)); PA(22:5(7Z,10Z,13Z,16Z,19Z)/22:6(4Z,7Z,10Z,12E,16Z,19Z)-OH(14)); PA(22:5(7Z,10Z,13Z,16Z,19Z)/22:6(4Z,7Z,10Z,13E,15E,19Z)-OH(17)); PA(22:5(7Z,10Z,13Z,16Z,19Z)/22:6(4Z,7Z,10Z,13Z,16Z,19Z)); PA(22:5(7Z,10Z,13Z,16Z,19Z)/22:6(4Z,7Z,11E,13Z,15E,19Z)-2OH(10S,17)); PA(22:5(7Z,10Z,13Z,16Z,19Z)/22:6(4Z,8Z,10Z,13Z,16Z,19Z)-OH(7)); PA(22:5(7Z,10Z,13Z,16Z,19Z)/22:6(5Z,7Z,10Z,13Z,16Z,19Z)-OH(4)); PA(22:5(7Z,10Z,13Z,16Z,19Z)/22:6(5Z,8E,10Z,13Z,15E,19Z)-2OH(7S, 17S)); PA(22:5(7Z,10Z,13Z,16Z,19Z)/24:0); PA(22:5(7Z,10Z,13Z,16Z,19Z)/24:1(15Z)); PA(22:5(7Z,10Z,13Z,16Z,19Z)/5-iso PGF2VI); PA(22:5(7Z,10Z,13Z,16Z,19Z)/6 keto-PGF1alpha); PA(22:5(7Z,10Z,13Z,16Z,19Z)/LTE4); PA(22:5(7Z,10Z,13Z,16Z,19Z)/PGD1); PA(22:5(7Z,10Z,13Z,16Z,19Z)/PGD2); PA(22:5(7Z,10Z,13Z,16Z,19Z)/PGE1); PA(22:5(7Z,10Z,13Z,16Z,19Z)/PGE2); PA(22:5(7Z,10Z,13Z,16Z,19Z)/PGF1alpha); PA(22:5(7Z,10Z,13Z,16Z,19Z)/PGF2alpha); PA(22:5(7Z,10Z,13Z,16Z,19Z)/PGJ2); PA(22:5(7Z,10Z,13Z,16Z,19Z)/TXB2); PA(22:6(4Z,7Z,10Z,12E,16Z,19Z)-OH(14)/10:0); PA(22:6(4Z,7Z,10Z,12E,16Z,19Z)-OH(14)/12:0); PA(22:6(4Z,7Z,10Z,12E,16Z,19Z)-OH(14)/13:0); PA(22:6(4Z,7Z,10Z,12E,16Z,19Z)-OH(14)/14:0); PA(22:6(4Z,7Z,10Z,12E,16Z,19Z)-OH(14)/14:1(9Z)); PA(22:6(4Z,7Z,10Z,12E,16Z,19Z)-OH(14)/15:0); PA(22:6(4Z,7Z,10Z,12E,16Z,19Z)-OH(14)/16:0); PA(22:6(4Z,7Z,10Z,12E,16Z,19Z)-OH(14)/16:1(9Z)); PA(22:6(4Z,7Z,10Z,12E,16Z,19Z)-OH(14)/17:0); PA(22:6(4Z,7Z,10Z,12E,16Z,19Z)-OH(14)/18:0); PA(22:6(4Z,7Z,10Z,12E,16Z,19Z)-OH(14)/18:1(11Z)); PA(22:6(4Z,7Z,10Z,12E,16Z,19Z)-OH(14)/18:1(9Z)); PA(22:6(4Z,7Z,10Z,12E,16Z,19Z)-OH(14)/18:2(9Z,11Z)); PA(22:6(4Z,7Z,10Z,12E,16Z,19Z)-OH(14)/18:2(9Z,12Z)); PA(22:6(4Z,7Z,10Z,12E,16Z,19Z)-OH(14)/18:3(6Z,9Z,12Z)); PA(22:6(4Z,7Z,10Z,12E,16Z,19Z)-OH(14)/18:3(9Z,12Z,15Z)); PA(22:6(4Z,7Z,10Z,12E,16Z,19Z)-OH(14)/18:4(6Z,9Z,12Z,15Z)); PA(22:6(4Z,7Z,10Z,12E,16Z,19Z)-OH(14)/19:0); PA(22:6(4Z,7Z,10Z,12E,16Z,19Z)-OH(14)/19:2(10Z,13Z)); PA(22:6(4Z,7Z,10Z,12E,16Z,19Z)-OH(14)/20:0); PA(22:6(4Z,7Z,10Z,12E,16Z,19Z)-OH(14)/20:1(11Z)); PA(22:6(4Z,7Z,10Z,12E,16Z,19Z)-OH(14)/20:3(5Z,8Z,11Z)); PA(22:6(4Z,7Z,10Z,12E,16Z,19Z)-OH(14)/20:3(8Z,11Z,14Z)); PA(22:6(4Z,7Z,10Z,12E,16Z,19Z)-OH(14)/20:4(5Z,8Z,11Z,14Z)); PA(22:6(4Z,7Z,10Z,12E,16Z,19Z)-OH(14)/20:4(8Z,11Z,14Z,17Z)); PA(22:6(4Z,7Z,10Z,12E,16Z,19Z)-OH(14)/20:5(5Z,8Z,11Z,14Z,17Z)); PA(22:6(4Z,7Z,10Z,12E,16Z,19Z)-OH(14)/21:0); PA(22:6(4Z,7Z,10Z,12E,16Z,19Z)-OH(14)/22:0); PA(22:6(4Z,7Z,10Z,12E,16Z,19Z)-OH(14)/22:1(13Z)); PA(22:6(4Z,7Z,10Z,12E,16Z,19Z)-OH(14)/22:2(13Z,16Z)); PA(22:6(4Z,7Z,10Z,12E,16Z,19Z)-OH(14)/22:4(7Z,10Z,13Z,16Z)); PA(22:6(4Z,7Z,10Z,12E,16Z,19Z)-OH(14)/22:5(4Z,7Z,10Z,13Z,16Z)); PA(22:6(4Z,7Z,10Z,12E,16Z,19Z)-OH(14)/22:5(7Z,10Z,13Z,16Z,19Z)); PA(22:6(4Z,7Z,10Z,12E,16Z,19Z)-OH(14)/22:6(4Z,7Z,10Z,13Z,16Z,19Z)); PA(22:6(4Z,7Z,10Z,12E,16Z,19Z)-OH(14)/24:0); PA(22:6(4Z,7Z,10Z,12E,16Z,19Z)-OH(14)/24:1(15Z)); PA(22:6(4Z,7Z,10Z,12E,16Z,19Z)-OH(14)/2:0); PA(22:6(4Z,7Z,10Z,12E,16Z,19Z)-OH(14)/8:0); PA(22:6(4Z,7Z,10Z,12E,16Z,19Z)-OH(14)/a-13:0); PA(22:6(4Z,7Z,10Z,12E,16Z,19Z)-OH(14)/a-15:0); PA(22:6(4Z,7Z,10Z,12E,16Z,19Z)-OH(14)/a-17:0); PA(22:6(4Z,7Z,10Z,12E,16Z,19Z)-OH(14)/a-21:0); PA(22:6(4Z,7Z,10Z,12E,16Z,19Z)-OH(14)/a-25:0); PA(22:6(4Z,7Z,10Z,12E,16Z,19Z)-OH(14)/i-12:0); PA(22:6(4Z,7Z,10Z,12E,16Z,19Z)-OH(14)/i-13:0); PA(22:6(4Z,7Z,10Z,12E,16Z,19Z)-OH(14)/i-14:0); PA(22:6(4Z,7Z,10Z,12E,16Z,19Z)-OH(14)/i-15:0); PA(22:6(4Z,7Z,10Z,12E,16Z,19Z)-OH(14)/i-16:0); PA(22:6(4Z,7Z,10Z,12E,16Z,19Z)-OH(14)/i-17:0); PA(22:6(4Z,7Z,10Z,12E,16Z,19Z)-OH(14)/i-18:0); PA(22:6(4Z,7Z,10Z,12E,16Z,19Z)-OH(14)/i-19:0); PA(22:6(4Z,7Z,10Z,12E,16Z,19Z)-OH(14)/i-20:0); PA(22:6(4Z,7Z,10Z,12E,16Z,19Z)-OH(14)/i-21:0); PA(22:6(4Z,7Z,10Z,12E,16Z,19Z)-OH(14)/i-22:0); PA(22:6(4Z,7Z,10Z,12E,16Z,19Z)-OH(14)/i-24:0); PA(22:6(4Z,7Z,10Z,12E,16Z,19Z)-OH(14)/P-16:0); PA(22:6(4Z,7Z,10Z,13E,15E,19Z)-OH(17)/10:0); PA(22:6(4Z,7Z,10Z,13E,15E,19Z)-OH(17)/12:0); PA(22:6(4Z,7Z,10Z,13E,15E,19Z)-OH(17)/13:0); PA(22:6(4Z,7Z,10Z,13E,15E,19Z)-OH(17)/14:0); PA(22:6(4Z,7Z,10Z,13E,15E,19Z)-OH(17)/14:1(9Z)); PA(22:6(4Z,7Z,10Z,13E,15E,19Z)-OH(17)/15:0); PA(22:6(4Z,7Z,10Z,13E,15E,19Z)-OH(17)/16:0); PA(22:6(4Z,7Z,10Z,13E,15E,19Z)-OH(17)/16:1(9Z)); PA(22:6(4Z,7Z,10Z,13E,15E,19Z)-OH(17)/17:0); PA(22:6(4Z,7Z,10Z,13E,15E,19Z)-OH(17)/18:0); PA(22:6(4Z,7Z,10Z,13E,15E,19Z)-OH(17)/18:1(11Z)); PA(22:6(4Z,7Z,10Z,13E,15E,19Z)-OH(17)/18:1(9Z)); PA(22:6(4Z,7Z,10Z,13E,15E,19Z)-OH(17)/18:2(9Z,11Z)); PA(22:6(4Z,7Z,10Z,13E,15E,19Z)-OH(17)/18:2(9Z,12Z)); PA(22:6(4Z,7Z,10Z,13E,15E,19Z)-OH(17)/18:3(6Z,9Z,12Z)); PA(22:6(4Z,7Z,10Z,13E,15E,19Z)-OH(17)/18:3(9Z,12Z,15Z)); PA(22:6(4Z,7Z,10Z,13E,15E,19Z)-OH(17)/18:4(6Z,9Z,12Z,15Z)); PA(22:6(4Z,7Z,10Z,13E,15E,19Z)-OH(17)/19:0); PA(22:6(4Z,7Z,10Z,13E,15E,19Z)-OH(17)/19:2(10Z,13Z)); PA(22:6(4Z,7Z,10Z,13E,15E,19Z)-OH(17)/20:0); PA(22:6(4Z,7Z,10Z,13E,15E,19Z)-OH(17)/20:1(11Z)); PA(22:6(4Z,7Z,10Z,13E,15E,19Z)-OH(17)/20:2(11Z,14Z)); PA(22:6(4Z,7Z,10Z,13E,15E,19Z)-OH(17)/20:3(5Z,8Z,11Z)); PA(22:6(4Z,7Z,10Z,13E,15E,19Z)-OH(17)/20:3(8Z,11Z,14Z)); PA(22:6(4Z,7Z,10Z,13E,15E,19Z)-OH(17)/20:4(5Z,8Z,11Z,14Z)); PA(22:6(4Z,7Z,10Z,13E,15E,19Z)-OH(17)/20:4(8Z,11Z,14Z,17Z)); PA(22:6(4Z,7Z,10Z,13E,15E,19Z)-OH(17)/20:5(5Z,8Z,11Z,14Z,17Z)); PA(22:6(4Z,7Z,10Z,13E,15E,19Z)-OH(17)/21:0); PA(22:6(4Z,7Z,10Z,13E,15E,19Z)-OH(17)/22:0); PA(22:6(4Z,7Z,10Z,13E,15E,19Z)-OH(17)/22:1(13Z)); PA(22:6(4Z,7Z,10Z,13E,15E,19Z)-OH(17)/22:2(13Z,16Z)); PA(22:6(4Z,7Z,10Z,13E,15E,19Z)-OH(17)/22:4(7Z,10Z,13Z,16Z)); PA(22:6(4Z,7Z,10Z,13E,15E,19Z)-OH(17)/22:5(4Z,7Z,10Z,13Z,16Z)); PA(22:6(4Z,7Z,10Z,13E,15E,19Z)-OH(17)/22:5(7Z,10Z,13Z,16Z,19Z)); PA(22:6(4Z,7Z,10Z,13E,15E,19Z)-OH(17)/22:6(4Z,7Z,10Z,13Z,16Z,19Z)); PA(22:6(4Z,7Z,10Z,13E,15E,19Z)-OH(17)/24:0); PA(22:6(4Z,7Z,10Z,13E,15E,19Z)-OH(17)/24:1(15Z)); PA(22:6(4Z,7Z,10Z,13E,15E,19Z)-OH(17)/2:0); PA(22:6(4Z,7Z,10Z,13E,15E,19Z)-OH(17)/8:0); PA(22:6(4Z,7Z,10Z,13E,15E,19Z)-OH(17)/a-13:0); PA(22:6(4Z,7Z,10Z,13E,15E,19Z)-OH(17)/a-15:0); PA(22:6(4Z,7Z,10Z,13E,15E,19Z)-OH(17)/a-17:0); PA(22:6(4Z,7Z,10Z,13E,15E,19Z)-OH(17)/a-21:0); PA(22:6(4Z,7Z,10Z,13E,15E,19Z)-OH(17)/a-25:0); PA(22:6(4Z,7Z,10Z,13E,15E,19Z)-OH(17)/i-12:0); PA(22:6(4Z,7Z,10Z,13E,15E,19Z)-OH(17)/i-13:0); PA(22:6(4Z,7Z,10Z,13E,15E,19Z)-OH(17)/i-14:0); PA(22:6(4Z,7Z,10Z,13E,15E,19Z)-OH(17)/i-15:0); PA(22:6(4Z,7Z,10Z,13E,15E,19Z)-OH(17)/i-16:0); PA(22:6(4Z,7Z,10Z,13E,15E,19Z)-OH(17)/i-17:0); PA(22:6(4Z,7Z,10Z,13E,15E,19Z)-OH(17)/i-18:0); PA(22:6(4Z,7Z,10Z,13E,15E,19Z)-OH(17)/i-19:0); PA(22:6(4Z,7Z,10Z,13E,15E,19Z)-OH(17)/i-20:0); PA(22:6(4Z,7Z,10Z,13E,15E,19Z)-OH(17)/i-21:0); PA(22:6(4Z,7Z,10Z,13E,15E,19Z)-OH(17)/i-22:0); PA(22:6(4Z,7Z,10Z,13E,15E,19Z)-OH(17)/i-24:0); PA(22:6(4Z,7Z,10Z,13E,15E,19Z)-OH(17)/P-16:0); PA(22:6(4Z,7Z,10Z,13Z,16Z,19Z)/14:0); PA(22:6(4Z,7Z,10Z,13Z,16Z,19Z)/14:1(9Z)); PA(22:6(4Z,7Z,10Z,13Z,16Z,19Z)/15:0); PA(22:6(4Z,7Z,10Z,13Z,16Z,19Z)/16:0); PA(22:6(4Z,7Z,10Z,13Z,16Z,19Z)/16:1(9Z)); PA(22:6(4Z,7Z,10Z,13Z,16Z,19Z)/18:0); PA(22:6(4Z,7Z,10Z,13Z,16Z,19Z)/18:1(11Z)); PA(22:6(4Z,7Z,10Z,13Z,16Z,19Z)/18:1(12Z)-2OH(9,10)); PA(22:6(4Z,7Z,10Z,13Z,16Z,19Z)/18:1(12Z)-O(9S,10R)); PA(22:6(4Z,7Z,10Z,13Z,16Z,19Z)/18:1(9Z)); PA(22:6(4Z,7Z,10Z,13Z,16Z,19Z)/18:1(9Z)-O(12,13)); PA(22:6(4Z,7Z,10Z,13Z,16Z,19Z)/18:2(10E,12Z)+=O(9)); PA(22:6(4Z,7Z,10Z,13Z,16Z,19Z)/18:2(9Z,11E)+=O(13)); PA(22:6(4Z,7Z,10Z,13Z,16Z,19Z)/18:2(9Z,12Z)); PA(22:6(4Z,7Z,10Z,13Z,16Z,19Z)/18:3(10,12,15)-OH(9)); PA(22:6(4Z,7Z,10Z,13Z,16Z,19Z)/18:3(6Z,9Z,12Z)); PA(22:6(4Z,7Z,10Z,13Z,16Z,19Z)/18:3(9,11,15)-OH(13)); PA(22:6(4Z,7Z,10Z,13Z,16Z,19Z)/18:3(9Z,12Z,15Z)); PA(22:6(4Z,7Z,10Z,13Z,16Z,19Z)/18:4(6Z,9Z,12Z,15Z)); PA(22:6(4Z,7Z,10Z,13Z,16Z,19Z)/20:0); PA(22:6(4Z,7Z,10Z,13Z,16Z,19Z)/20:1(11Z)); PA(22:6(4Z,7Z,10Z,13Z,16Z,19Z)/20:2(11Z,14Z)); PA(22:6(4Z,7Z,10Z,13Z,16Z,19Z)/20:3(5Z,11Z,14Z)-O(8,9)); PA(22:6(4Z,7Z,10Z,13Z,16Z,19Z)/20:3(5Z,8Z,11Z)); PA(22:6(4Z,7Z,10Z,13Z,16Z,19Z)/20:3(5Z,8Z,11Z)-O(14R,15S)); PA(22:6(4Z,7Z,10Z,13Z,16Z,19Z)/20:3(5Z,8Z,14Z)-O(11S,12R)); PA(22:6(4Z,7Z,10Z,13Z,16Z,19Z)/20:3(6,8,11)-OH(5)); PA(22:6(4Z,7Z,10Z,13Z,16Z,19Z)/20:3(8Z,11Z,14Z)); PA(22:6(4Z,7Z,10Z,13Z,16Z,19Z)/20:3(8Z,11Z,14Z)-2OH(5,6)); PA(22:6(4Z,7Z,10Z,13Z,16Z,19Z)/20:3(8Z,11Z,14Z)-O(5,6)); PA(22:6(4Z,7Z,10Z,13Z,16Z,19Z)/20:4(5E,8Z,12Z,14Z)-OH(11R)); PA(22:6(4Z,7Z,10Z,13Z,16Z,19Z)/20:4(5Z,7E,11Z,14Z)-OH(9)); PA(22:6(4Z,7Z,10Z,13Z,16Z,19Z)/20:4(5Z,8Z,10E,14Z)-OH(12S)); PA(22:6(4Z,7Z,10Z,13Z,16Z,19Z)/20:4(5Z,8Z,11Z,13E)+=O(15)); PA(22:6(4Z,7Z,10Z,13Z,16Z,19Z)/20:4(5Z,8Z,11Z,13E)-OH(15S)); PA(22:6(4Z,7Z,10Z,13Z,16Z,19Z)/20:4(5Z,8Z,11Z,14Z)); PA(22:6(4Z,7Z,10Z,13Z,16Z,19Z)/20:4(5Z,8Z,11Z,14Z)-OH(16R)); PA(22:6(4Z,7Z,10Z,13Z,16Z,19Z)/20:4(5Z,8Z,11Z,14Z)-OH(17)); PA(22:6(4Z,7Z,10Z,13Z,16Z,19Z)/20:4(5Z,8Z,11Z,14Z)-OH(18R)); PA(22:6(4Z,7Z,10Z,13Z,16Z,19Z)/20:4(5Z,8Z,11Z,14Z)-OH(19S)); PA(22:6(4Z,7Z,10Z,13Z,16Z,19Z)/20:4(5Z,8Z,11Z,14Z)-OH(20)); PA(22:6(4Z,7Z,10Z,13Z,16Z,19Z)/20:4(6E,8Z,11Z,13E)-2OH(5S,15S)); PA(22:6(4Z,7Z,10Z,13Z,16Z,19Z)/20:4(6E,8Z,11Z,14Z)+=O(5)); PA(22:6(4Z,7Z,10Z,13Z,16Z,19Z)/20:4(6E,8Z,11Z,14Z)-OH(5S)); PA(22:6(4Z,7Z,10Z,13Z,16Z,19Z)/20:4(6Z,8E,10E,14Z)-2OH(5S,12R)); PA(22:6(4Z,7Z,10Z,13Z,16Z,19Z)/20:4(7E,9E,11Z,13E)-3OH(5S,6R,15S)); PA(22:6(4Z,7Z,10Z,13Z,16Z,19Z)/20:4(8Z,11Z,14Z,17Z)); PA(22:6(4Z,7Z,10Z,13Z,16Z,19Z)/20:4(8Z,11Z,14Z,17Z)-2OH(5S,6R)); PA(22:6(4Z,7Z,10Z,13Z,16Z,19Z)/20:5(5Z,8Z,10E,14Z,17Z)-OH(12)); PA(22:6(4Z,7Z,10Z,13Z,16Z,19Z)/20:5(5Z,8Z,11Z,14Z,16E)-OH(18)); PA(22:6(4Z,7Z,10Z,13Z,16Z,19Z)/20:5(5Z,8Z,11Z,14Z,16E)-OH(18R)); PA(22:6(4Z,7Z,10Z,13Z,16Z,19Z)/20:5(5Z,8Z,11Z,14Z,17Z)); PA(22:6(4Z,7Z,10Z,13Z,16Z,19Z)/20:5(6E,8Z,11Z,14Z,17Z)-OH(5)); PA(22:6(4Z,7Z,10Z,13Z,16Z,19Z)/20:5(7Z,9Z,11E,13E,17Z)-3OH(5,6,15)); PA(22:6(4Z,7Z,10Z,13Z,16Z,19Z)/22:0); PA(22:6(4Z,7Z,10Z,13Z,16Z,19Z)/22:1(13Z)); PA(22:6(4Z,7Z,10Z,13Z,16Z,19Z)/22:2(13Z,16Z)); PA(22:6(4Z,7Z,10Z,13Z,16Z,19Z)/22:4(7Z,10Z,13Z,16Z)); PA(22:6(4Z,7Z,10Z,13Z,16Z,19Z)/22:5(4Z,7Z,10Z,13Z,16Z)); PA(22:6(4Z,7Z,10Z,13Z,16Z,19Z)/22:5(4Z,7Z,10Z,13Z,19Z)-O(16,17)); PA(22:6(4Z,7Z,10Z,13Z,16Z,19Z)/22:5(7Z,10Z,13Z,16Z,19Z)); PA(22:6(4Z,7Z,10Z,13Z,16Z,19Z)/22:6(4Z,7Z,10Z,12E,16Z,19Z)-OH(14)); PA(22:6(4Z,7Z,10Z,13Z,16Z,19Z)/22:6(4Z,7Z,10Z,13E,15E,19Z)-OH(17)); PA(22:6(4Z,7Z,10Z,13Z,16Z,19Z)/22:6(4Z,7Z,10Z,13Z,16Z,19Z)); PA(22:6(4Z,7Z,10Z,13Z,16Z,19Z)/22:6(4Z,7Z,11E,13Z,15E,19Z)-2OH(10S,17)); PA(22:6(4Z,7Z,10Z,13Z,16Z,19Z)/22:6(4Z,8Z,10Z,13Z,16Z,19Z)-OH(7)); PA(22:6(4Z,7Z,10Z,13Z,16Z,19Z)/22:6(5Z,7Z,10Z,13Z,16Z,19Z)-OH(4)); PA(22:6(4Z,7Z,10Z,13Z,16Z,19Z)/22:6(5Z,8E,10Z,13Z,15E,19Z)-2OH(7S, 17S)); PA(22:6(4Z,7Z,10Z,13Z,16Z,19Z)/24:0); PA(22:6(4Z,7Z,10Z,13Z,16Z,19Z)/24:1(15Z)); PA(22:6(4Z,7Z,10Z,13Z,16Z,19Z)/5-iso PGF2VI); PA(22:6(4Z,7Z,10Z,13Z,16Z,19Z)/6 keto-PGF1alpha); PA(22:6(4Z,7Z,10Z,13Z,16Z,19Z)/LTE4); PA(22:6(4Z,7Z,10Z,13Z,16Z,19Z)/PGD1); PA(22:6(4Z,7Z,10Z,13Z,16Z,19Z)/PGD2); PA(22:6(4Z,7Z,10Z,13Z,16Z,19Z)/PGE1); PA(22:6(4Z,7Z,10Z,13Z,16Z,19Z)/PGE2); PA(22:6(4Z,7Z,10Z,13Z,16Z,19Z)/PGF1alpha); PA(22:6(4Z,7Z,10Z,13Z,16Z,19Z)/PGF2alpha); PA(22:6(4Z,7Z,10Z,13Z,16Z,19Z)/PGJ2); PA(22:6(4Z,7Z,10Z,13Z,16Z,19Z)/TXB2); PA(22:6(4Z,7Z,11E,13Z,15E,19Z)-2OH(10S,17)/10:0); PA(22:6(4Z,7Z,11E,13Z,15E,19Z)-2OH(10S,17)/12:0); PA(22:6(4Z,7Z,11E,13Z,15E,19Z)-2OH(10S,17)/13:0); PA(22:6(4Z,7Z,11E,13Z,15E,19Z)-2OH(10S,17)/14:0); PA(22:6(4Z,7Z,11E,13Z,15E,19Z)-2OH(10S,17)/14:1(9Z)); PA(22:6(4Z,7Z,11E,13Z,15E,19Z)-2OH(10S,17)/15:0); PA(22:6(4Z,7Z,11E,13Z,15E,19Z)-2OH(10S,17)/16:0); PA(22:6(4Z,7Z,11E,13Z,15E,19Z)-2OH(10S,17)/16:1(9Z)); PA(22:6(4Z,7Z,11E,13Z,15E,19Z)-2OH(10S,17)/17:0); PA(22:6(4Z,7Z,11E,13Z,15E,19Z)-2OH(10S,17)/18:0)